Weissella_cibaria (ChildrenGutMicrobialGEMs): Fatty acid elongation
Organism: Weissella cibaria
6 reactions.

1. (S)-Hydroxydecanoyl-CoA:NAD+ oxidoreductase, EC 1.1.1.211
   NAD + (S)-Hydroxydecanoyl-CoA <=> H+ + NADH + 3-Oxodecanoyl-CoA  (cyrosol)

2. (S)-3-Hydroxyhexadecanoyl-CoA:NAD+ oxidoreductase, EC 1.1.1.211
   NAD + (S)-3-Hydroxyhexadecanoyl-CoA <=> H+ + NADH + 3-Oxopalmitoyl-CoA  (cyrosol)

3. (S)-Hydroxyoctanoyl-CoA:NAD+ oxidoreductase, EC 1.1.1.211
   NAD + (S)-Hydroxyoctanoyl-CoA <=> H+ + NADH + 3-Oxooctanoyl-CoA  (cyrosol)

4. (S)-3-Hydroxydodecanoyl-CoA:NAD+ oxidoreductase, EC 1.1.1.211
   NAD + (S)-3-Hydroxydodecanoyl-CoA <=> H+ + NADH + 3-Oxododecanoyl-CoA  (cyrosol)

5. (S)-Hydroxyhexanoyl-CoA:NAD+ oxidoreductase, EC 1.1.1.211
   NAD + (S)-Hydroxyhexanoyl-CoA <=> H+ + NADH + 3-Oxohexanoyl-CoA  (cyrosol)

6. (S)-3-Hydroxytetradecanoyl-CoA:NAD+ oxidoreductase, EC 1.1.1.211
   NAD + (S)-3-Hydroxytetradecanoyl-CoA <=> H+ + NADH + 3-Oxotetradecanoyl-CoA  (cyrosol)